AGORA2 Staphylococcus aureus M1462: Fatty acid oxidation
Organism: Staphylococcus aureus M1462
9 reactions and 8 genes.

1. acetyl-CoA C-acyltransferase (butanoyl-CoA) (r) (ACACT2r), EC 2.3.1.16
   Acetyl-CoA + Butanoyl-CoA ⇌ 3-Oxohexanoyl-CoA + CoA  (cytosol)
   Genes: (U99_RS04910 or U99_RS05545 or U99_RS06845) or (U99_RS06845 or U99_RS05545)
   MetaNetX MNXR343

2. acetyl-CoA C-acyltransferase (hexanoyl-CoA) (r) (ACACT3r), EC 2.3.1.16
   Acetyl-CoA + Hexanoyl-CoA (n-C6:0CoA) ⇌ 3-Oxooctanoyl-CoA + CoA  (cytosol)
   Genes: U99_RS06845 or U99_RS05545 or U99_RS04910
   MetaNetX MNXR344

3. acetyl-CoA C-acyltransferase (octanoyl-CoA) (r) (ACACT4r), EC 2.3.1.16
   Acetyl-CoA + Octanoyl-CoA (n-C8:0CoA) ⇌ 3-Oxodecanoyl-CoA + CoA  (cytosol)
   Genes: U99_RS04910 or U99_RS06845 or U99_RS05545
   MetaNetX MNXR345

4. acetyl-CoA C-acyltransferase (decanoyl-CoA) (r) (ACACT5r), EC 2.3.1.16
   Acetyl-CoA + Decanoyl-CoA (n-C10:0CoA) ⇌ 3-Oxododecanoyl-CoA + CoA  (cytosol)
   Genes: U99_RS05545 or U99_RS06845 or U99_RS04910
   MetaNetX MNXR346

5. acetyl-CoA C-acyltransferase (dodecanoyl-CoA) (r) (ACACT6r), EC 2.3.1.16
   Acetyl-CoA + Dodecanoyl-CoA (n-C12:0CoA) ⇌ 3-Oxotetradecanoyl-CoA + CoA  (cytosol)
   Genes: U99_RS04910 or U99_RS06845 or U99_RS05545
   MetaNetX MNXR347

6. acetyl-CoA C-acyltransferase (tetradecanoyl-CoA) (r) (ACACT7r), EC 2.3.1.16
   Acetyl-CoA + Tetradecanoyl-CoA (n-C14:0CoA) ⇌ 3-oxopalmitoyl-CoA(4-) + CoA  (cytosol)
   Genes: U99_RS05545 or U99_RS06845 or U99_RS04910
   MetaNetX MNXR348

7. Acetyl Coenzyme A Carboxylase (ACCOAC), EC 6.4.1.2
   Acetyl-CoA + ATP + Bicarbonate → ADP + H+ + Malonyl-CoA + phosphate  (cytosol)
   Genes: U99_RS12275 or U99_RS12280
   Rhea 11311; KEGG R00742; MetaNetX MNXR95219

8. Malonyl Coenzyme A-Acp Transacylase (MCOATA), EC 2.3.1.85
   acyl carrier protein + Malonyl-CoA ⇌ CoA + Malonyl-[acyl-carrier protein]  (cytosol)
   Genes: U99_RS10895
   MetaNetX MNXR35619

9. Acetyl Coenzyme A Acp Transacylase (ACOATA), EC 2.3.1.38
   acyl carrier protein + Acetyl-CoA ⇌ Acetyl-ACP + CoA  (cytosol)
   Genes: U99_RS08570 and U99_RS08575
   MetaNetX MNXR35617

Genes: U99_RS04910, U99_RS05545, U99_RS06845, U99_RS12275, U99_RS12280, U99_RS08570, U99_RS08575, U99_RS10895